One subsystem of EMBL GEMs Acaricomes phytoseiuli DSM 14247, a genome-scale metabolic model of Acaricomes phytoseiuli DSM 14247: 8 reactions and 4 genes.
The model file names no subsystems; reactions are grouped by the subsystem or pathway that their identifiers have in BiGG, VMH, KEGG or MetaCyc, so a group may be only a fragment of its pathway.

- 2 Undecaprenyl-diphospho-N-acetylmuramoyl-(N-acetylglucosamine)-L-ala-D-glu-meso-2,6-diaminopimeloyl-D-ala-D-ala [cytosol] => 2 H+ [cytosol] + 2 Undecaprenyl diphosphate [cytosol] + Two linked disacharide pentapeptide murein units (uncrosslinked, middle of chain) [periplasm]. Murein polymerizing transglycosylase, encoded by WP_018134955.1 or WP_018135122.1.
- Two linked disacharide pentapeptide murein units (uncrosslinked, middle of chain) => D-Alanine + Two disacharide linked murein units, pentapeptide crosslinked tetrapeptide (A2pm->D-ala) (middle of chain) in the periplasm. Murein crosslinking transpeptidase 1A:(A2pm->D-ala) (periplasm), encoded by WP_018135122.1 or WP_018135222.1.
- H2O + Two disacharide linked murein units, pentapeptide crosslinked tetrapeptide (A2pm->D-ala) (middle of chain) => D-Alanine + Two disacharide linked murein units, tetrapeptide corsslinked tetrapeptide (A2pm->D-ala) (middle of chain) in the periplasm. Murein D,D-carboxypeptidase (murein5px4p) (periplasm) (EC 3.4.16.4), encoded by WP_018134265.1.
- H2O + Two linked disacharide pentapeptide murein units (uncrosslinked, middle of chain) => D-Alanine + Two linked disacharide pentapeptide and tetrapeptide murein units (uncrosslinked, middle of chain) in the periplasm. Murein D,D-carboxypeptidase (murein5p5p) (periplasm) (EC 3.4.16.4), encoded by WP_018134265.1.
- H2O + Two linked disacharide pentapeptide and tetrapeptide murein units (uncrosslinked, middle of chain) => D-Alanine + Two linked disacharide tetrapeptide murein units (uncrosslinked, middle of chain) in the periplasm. Murein D,D-carboxypeptidase (murein5p4p) (periplasm) (EC 3.4.16.4), encoded by WP_018134265.1.
- Undecaprenyl-diphospho-N-acetylmuramoyl-(N-acetylglucosamine)-L-ala-D-glu-meso-2,6-diaminopimeloyl-D-ala-D-ala [cytosol] + Two linked disacharide pentapeptide murein units (uncrosslinked, middle of chain) [periplasm] => H+ [cytosol] + Undecaprenyl diphosphate [cytosol] + Three linked disacharide pentapeptide murein units (uncrosslinked, middle of chain) [periplasm]. Murein polymerizing transglycosylase 2 (three linked units), encoded by WP_018135122.1.
- Three linked disacharide pentapeptide murein units (uncrosslinked, middle of chain) => 2 D-Alanine + Three disacharide linked murein units (pentapeptide crosslinked tetrapeptide (A2pm->D-ala) tetrapeptide corsslinked tetrapeptide (A2pm->D-ala)) (middle of chain) in the periplasm. Murein crosslinking transpeptidase 1A:(A2pm->D-ala) (periplasm), encoded by WP_018135122.1 or WP_018135222.1.
- H2O + Three disacharide linked murein units (pentapeptide crosslinked tetrapeptide (A2pm->D-ala) tetrapeptide corsslinked tetrapeptide (A2pm->D-ala)) (middle of chain) => D-Alanine + Three disacharide linked murein units (tetrapeptide crosslinked tetrapeptide (A2pm->D-ala) & tetrapeptide corsslinked tetrapeptide (A2pm->D-ala)) (middle of chain) in the periplasm. Murein D,D-carboxypeptidase (murein5px4px4p) (periplasm) (EC 3.4.16.4), encoded by WP_018134265.1.

Genes: WP_018135122.1, WP_018135222.1, WP_018134265.1, WP_018134955.1

Subsystem: Murein Biosynthesis